Arginine and proline metabolism in Brachyspira murdochii DSM 12563
Subsystem of KBase model GCF_000092845.1, a genome-scale metabolic model of Brachyspira murdochii DSM 12563. It holds 18 reactions and 16 genes.
The model file names no subsystems; reactions are grouped by the subsystem or pathway that their identifiers have in BiGG, VMH, KEGG or MetaCyc, so a group may be only a fragment of its pathway.

reaction | equation | compartment | EC | gene rule | PMID
rxn01637_c0: N2-Acetyl-L-ornithine:2-oxoglutarate aminotransferase | 2-Oxoglutarate + N-Acetylornithine <=> L-Glutamate + 2-Acetamido-5-oxopentanoate | cytosol | 2.6.1.11 | BMUR_RS02740 | -
rxn00179_c0: ATP:L-glutamate 5-phosphotransferase | ATP + L-Glutamate <=> ADP + L-Glutamyl 5-phosphate | cytosol | 2.7.2.11 | BMUR_RS02315 | -
rxn02373_c0: L-glutamate-5-semialdehyde:NADP+ 5-oxidoreductase (phosphorylating) | NADPH + H+ + L-Glutamyl 5-phosphate => NADP + Phosphate + L-Glutamate5-semialdehyde | cytosol | 1.2.1.41 | BMUR_RS02820 | -
rxn02374_c0: L-glutamate 5-semialdehyde dehydratase (spontaneous) | L-Glutamate5-semialdehyde => H2O + H+ + 1-Pyrroline-5-carboxylate | cytosol | - | - | -
rxn00931_c0: L-Proline:NADP+ 5-oxidoreductase | NADP + L-Proline <=> NADPH + 2 H+ + 1-Pyrroline-5-carboxylate | cytosol | 1.5.1.2 | BMUR_RS02330 | -
rxn00929_c0: L-Proline:NAD+ 5-oxidoreductase | NAD + L-Proline <=> NADH + 2 H+ + 1-Pyrroline-5-carboxylate | cytosol | 1.5.1.2 | BMUR_RS02330 | -
rxn00192_c0: Acetyl-CoA:L-glutamate N-acetyltransferase | Acetyl-CoA + L-Glutamate => CoA + H+ + N-Acetyl-L-glutamate | cytosol | 2.3.1.1 | BMUR_RS07825 and BMUR_RS02730 | -
rxn01636_c0: N2-Acetyl-L-ornithine:L-glutamate N-acetyltransferase | L-Glutamate + N-Acetylornithine <=> Ornithine + N-Acetyl-L-glutamate | cytosol | 2.3.1.35 | BMUR_RS07825 and BMUR_RS02730 | -
rxn00469_c0: N2-Acetyl-L-ornithine amidohydrolase | H2O + N-Acetylornithine <=> Acetate + Ornithine | cytosol | 3.5.1.14, 3.5.1.16 | BMUR_RS10630 and BMUR_RS13275 | -
rxn01019_c0: Carbamoyl-phosphate:L-ornithine carbamoyltransferase | Ornithine + Carbamoylphosphate => Phosphate + H+ + Citrulline | cytosol | 2.1.3.3 | BMUR_RS13270 and BMUR_RS05295 | -
rxn00470_c0: L-ornithine carboxy-lyase (putrescine-forming) | Ornithine + H+ => CO2 + Putrescine | cytosol | 4.1.1.17 | - | -
rxn01917_c0: ATP:N-acetyl-L-glutamate 5-phosphotransferase | ATP + N-Acetyl-L-glutamate <=> ADP + n-acetylglutamyl-phosphate | cytosol | 2.7.2.8 | BMUR_RS02735 | -
rxn02465_c0: N-acetyl-L-glutamate-5-semialdehyde:NADP+ 5-oxidoreductase (phosphrylating) | NADPH + H+ + n-acetylglutamyl-phosphate => NADP + Phosphate + 2-Acetamido-5-oxopentanoate | cytosol | 1.2.1.38 | BMUR_RS02725 | -
rxn00405_c0: L-arginine carboxy-lyase (agmatine-forming) | L-Arginine + H+ => CO2 + Agmatine | cytosol | 4.1.1.19 | BMUR_RS13990 | -
rxn00858_c0: Agmatine amidinohydrolase | H2O + Agmatine => Urea + Putrescine | cytosol | 3.5.3.11 | BMUR_RS13980 | -
rxn00394_c0: L-Arginine amidinohydrolase | H2O + L-Arginine => Ornithine + Urea | cytosol | 3.5.3.1 | BMUR_RS06260 | -
rxn01459_c0: 4-Aminobutyraldehyde:NAD+ oxidoreductase | H2O + NADP + 4-Aminobutanal => NADPH + 2 H+ + GABA | cytosol | 1.2.1.3 | BMUR_RS13455 | -
rxn01851_c0: 4-aminobutanal:NAD+ 1-oxidoreductase | H2O + NAD + 4-Aminobutanal => NADH + 2 H+ + GABA | cytosol | 1.2.1.-, 1.2.1.19, 1.2.1.3 | BMUR_RS13455 | -